One subsystem of 483.52 (emmamglass/PATHGENN), a genome-scale metabolic model of Neisseria cinerea: 20 reactions and 23 genes.
The model file names no subsystems; reactions are grouped by the subsystem or pathway that their identifiers have in BiGG, VMH, KEGG or MetaCyc, so a group may be only a fragment of its pathway.
Gene identifiers with a prefix, such as ncz:NCTC10294_00194, appear to be sequence matches in KEGG and can belong to other species.

- UDP-2,3-bis(3-hydroxytetradecanoyl)glucosamine + H2O -> Lipid X + 2 H+ + UMP in the cytosol. Udp-2,3-Diacylglucosamine Pyrophosphatase (EC 3.6.1.54), encoded by ncz:NCTC10294_00194.
- UDP-2,3-bis(3-hydroxytetradecanoyl)glucosamine + Lipid X <-> Lipid A disaccharide + UDP in the cytosol. Udp-2,3-Bis(3-Hydroxytetradecanoyl)Glucosamine:2,3-Bis-(3-Hydroxytetradecanoyl)-Alpha-D-Glucosaminyl-1-Phosphate 2,3-Bis(3-Hydroxytetradecanoyl)-Glucosaminyltransferase (EC 2.4.1.182), encoded by ncz:NCTC10294_01717.
- Lipid A disaccharide + ATP <-> Lipid IV(A) + ADP + H+ in the cytosol. Lipid-A 4'-Kinase (EC 2.7.1.130), encoded by ncz:NCTC10294_00304 or vei:Veis_4893.
- CMP-KDO + Lipid IV(A) <-> KDO-lipid IV(A) + CMP + H+ in the cytosol. Cmp-3-Deoxy-D-Manno-Oct-2-Ulosonate:Lipid Iva 3-Deoxy-D-Manno-Oct-2-Ulosonate Transferase (EC 2.4.99.12), encoded by ncz:NCTC10294_01576 or hor:Hore_18890.
- CMP-KDO + KDO-lipid IV(A) <-> kdo2-lipid iva + CMP + H+ in the cytosol. Cmp-3-Deoxy-D-Manno-Oct-2-Ulosonate:(Kdo)-Lipid Iva 3-Deoxy-D-Manno-Oct-2-Ulosonate Transferase (EC 2.4.99.13), encoded by ncz:NCTC10294_01576 or hor:Hore_18890.
- kdo2-lipid iva + Dodecanoyl-ACP <-> Lauroyl-KDO2-lipid IV(A) + ACP in the cytosol. LAUROYLACYLTRAN-RXN (EC 2.3.1.-, 2.3.1.241), encoded by gur:Gura_3613 or ncz:NCTC10294_01212 or ncz:NCTC10294_00157.
- kdo2-lipid a + ACP <-> Lauroyl-KDO2-lipid IV(A) + Myristoyl-ACP in the cytosol. Endotoxin Synthesis (myristoyl transferase) (EC 2.3.1.-), encoded by btrh:F543_17070.
- UDP-2,3-bis(3-hydroxytetradecanoyl)glucosamine + ACP <-> UDP-3-O-(beta-hydroxymyristoyl)-D-glucosamine + HMA in the cytosol. (3R)-3-Hydroxymyristoyl-[Acyl-Carrier Protein]:Udp-3-O-[(3R)-3-Hydroxymyristoyl]-Alpha-D-Glucosamine N-Acetyltransferase (EC 2.3.1.191), encoded by ncz:NCTC10294_01697.
- UDP-3-O-(beta-hydroxymyristoyl)-N-acetylglucosamine + H2O <-> UDP-3-O-(beta-hydroxymyristoyl)-D-glucosamine + Acetate in the cytosol. LpxC deacetylase (EC 3.5.1.108), encoded by bip:Bint_0589 or ncz:NCTC10294_01578.
- UDP-N-acetylglucosamine + H+ + HMA <-> UDP-3-O-(beta-hydroxymyristoyl)-N-acetylglucosamine + ACP in the cytosol. (R)-3-Hydroxytetradecanoly-[Acyl-Carrier-Protein]:Udp-N-Acetyl-Glucosamine 3-O-(3-Hydroxytetradecanoyl)Transferase (EC 2.3.1.129), encoded by ncz:NCTC10294_01695.
- Sedoheptulose7-phosphate <-> D-Glycero-D-manno-heptose7-phosphate in the cytosol. sedoheptulose 7-phosphate isomerase (EC 5.3.1.28), encoded by ncz:NCTC10294_01415.
- ATP + D-Glycero-D-manno-heptose7-phosphate <-> ADP + H+ + D-Glycero-D-manno-heptose1-7-bisphosphate in the cytosol. D-glycero-D-manno-heptose 7-phosphate kinase (EC 2.7.1.167), encoded by ncz:NCTC10294_00462.
- D-Glycero-D-manno-heptose1-7-bisphosphate + H2O <-> Phosphate + D-Glycero-D-manno-heptose1-phosphate in the cytosol. D-Glycero-Beta-D-Manno-Heptose 1,7-Bisphosphate 7-Phosphohydrolase (EC 3.1.3.82), encoded by ncz:NCTC10294_01354.
- D-Glycero-D-manno-heptose1-phosphate + ATP -> PPi + ADP-D-glycero-D-manno-heptose in the cytosol. D-glycero-D-manno-hepose 1-phosphate adenyltransferase (EC 2.7.7.70), encoded by ncz:NCTC10294_01399.
- ADP-D-glycero-D-manno-heptose <-> ADP-L-glycero-D-manno-heptose in the cytosol. ADP-D-glycero-D-manno-heptose 6-epimerase (EC 5.1.3.20), encoded by ncz:NCTC10294_00463.
- Sedoheptulose7-phosphate <-> (5R)-5-[(1R)-1-hydroxy-2-(phosphonatooxy)ethyl]-alpha-D-lyxopyranose in the cytosol. D-glycero-alpha-D-manno-heptose 7-phosphate aldose-ketose-isomerase (EC 5.3.1.28), encoded by ncz:NCTC10294_01415.
- D-Arabinose5-phosphate + H2O + Phosphoenolpyruvate -> 3-Deoxy-D-manno-octulosonate8-phosphate + Phosphate in the cytosol. 2-Dehydro-3-deoxy-D-octonate-8-phosphate (EC 2.5.1.55, 4.1.2.16), encoded by ncz:NCTC10294_00799.
- H2O + 3-Deoxy-D-manno-octulosonate8-phosphate -> KDO + Phosphate in the cytosol. 3-Deoxy-Manno-Octulosonate-8-Phosphatase (EC 3.1.3.45), encoded by ncz:NCTC10294_00067.
- CTP + KDO -> CMP-KDO + PPi + H+ in the cytosol. CTP:3-deoxy-D-manno-octulosonate cytidylyltransferase (EC 2.7.7.38), encoded by ncz:NCTC10294_00307 or lyj:FKV23_08795.
- (5R)-5-[(1R)-1-hydroxy-2-(phosphonatooxy)ethyl]-1-O-phosphonato-alpha-D-lyxopyranose + H2O <-> 1-O-phosphonato-D-glycero-alpha-D-manno-heptopyranose + Phosphate in the cytosol. D-Glycero-Alpha-D-Manno-Heptose 1,7-Bisphosphate 7-Phosphohydrolase (EC 3.1.3.83), encoded by ncz:NCTC10294_01354.

Genes: ncz:NCTC10294_00463, gur:Gura_3613, ncz:NCTC10294_01212, ncz:NCTC10294_00157, ncz:NCTC10294_00194, ncz:NCTC10294_00304, vei:Veis_4893, bip:Bint_0589, ncz:NCTC10294_01578, ncz:NCTC10294_01697, ncz:NCTC10294_01415, ncz:NCTC10294_01695, ncz:NCTC10294_00799, btrh:F543_17070, ncz:NCTC10294_01576, hor:Hore_18890, ncz:NCTC10294_00067, ncz:NCTC10294_00307, lyj:FKV23_08795, ncz:NCTC10294_01717, ncz:NCTC10294_01399, ncz:NCTC10294_01354, ncz:NCTC10294_00462

Subsystem: Lipopolysaccharide biosynthesis